One subsystem of Brevundimonas-naejangsanensis (paromita98/RECONSTRUCTION-OF-GENOME-SCALE-METABOLIC-MODEL), a genome-scale metabolic model of Brevundimonas naejangsanensis: 28 reactions and 13 genes.

reaction | equation | compartment | EC | gene rule | PMID
(S)-3-Hydroxybutanoyl-CoA:NAD+ oxidoreductase | NAD + (S)-3-Hydroxybutyryl-CoA ⇌ H+ + NADH + Acetoacetyl-CoA | cytosol | 1.1.1.35 | NZ_CP032707_1_191874_189739 or NZ_CP032707_1_851666_853837 | -
Acetyl-CoA:acetyl-CoA C-acetyltransferase | 2 Acetyl-CoA ⇌ CoA + Acetoacetyl-CoA | cytosol | 2.3.1.9 | NZ_CP032707_1_1318063_1319265 or NZ_CP032707_1_193219_192020 or NZ_CP032707_1_2505423_2504272 or NZ_CP032707_1_649706_648540 or NZ_CP032707_1_850440_851642 | -
(S)-3-Hydroxybutanoyl-CoA hydro-lyase | (S)-3-Hydroxybutyryl-CoA ⇌ H2O + Crotonyl-CoA | cytosol | 4.2.1.150 | - | -
(3R)-3-Hydroxybutanoyl-CoA hydro-lyase | (R)-3-Hydroxybutanoyl-CoA ⇌ H2O + Crotonyl-CoA | cytosol | 4.2.1.150 | - | -
rxn03874 | H2O + H+ + Crotonyl-CoA ⇌ 3-Hydroxybutanoyl-CoA | cytosol | 4.2.1.150 | - | -
Butyryl-CoA dehydrogenase (Etf complex) | 2 NADH + Crotonyl-CoA + 2 Oxidizedferredoxin → 2 NAD + Butyryl-CoA + 2 Reducedferredoxin | cytosol | 1.3.1.109 | NZ_CP032707_1_199520_200623 or NZ_CP032707_1_2055313_2054186 or NZ_CP032707_1_2957477_2956359 or NZ_CP032707_1_605490_606539 | -
butanoyl-CoA:acetyl-CoA C-butanoyltransferase | Acetyl-CoA + Butyryl-CoA ⇌ CoA + 3-Oxohexanoyl-CoA | cytosol | 2.3.1.9, 2.3.1.16 | NZ_CP032707_1_1318063_1319265 or NZ_CP032707_1_649730_648540 | -
(S)-Hydroxyhexanoyl-CoA:NAD+ oxidoreductase | NAD + (S)-Hydroxyhexanoyl-CoA ⇌ H+ + NADH + 3-Oxohexanoyl-CoA | cytosol | 1.1.1.35 | NZ_CP032707_1_191874_189739 or NZ_CP032707_1_851666_853837 | -
pyruvate ferredoxin oxidoreductase | H+ + CO2 + Acetyl-CoA + 2 Reducedferredoxin ⇌ Pyruvate + CoA + 2 Oxidizedferredoxin | cytosol | 1.2.7.1, 1.2.7.2 | - | -
PDH2 | 2 H+ + Pyruvate + CoA + FMN → CO2 + Acetyl-CoA + FMNH2 | cytosol | 1.2.7.1, 1.2.7.2 | - | -
2-oxobutanoate:ferredoxin 2-oxidoreductase (CoA-propionylating) | CoA + 2-Oxobutyrate + 2 Oxidizedferredoxin → H+ + CO2 + Propionyl-CoA + 2 Reducedferredoxin | cytosol | 1.2.7.1, 1.2.7.2 | - | -
(S)-3-Hydroxyhexadecanoyl-CoA:NAD+ oxidoreductase | NAD + (S)-3-Hydroxyhexadecanoyl-CoA ⇌ H+ + NADH + 3-Oxopalmitoyl-CoA | cytosol | 1.1.1.35 | NZ_CP032707_1_191874_189739 or NZ_CP032707_1_851666_853837 | -
(S)-3-Hydroxydodecanoyl-CoA:NAD+ oxidoreductase | NAD + (S)-3-Hydroxydodecanoyl-CoA ⇌ H+ + NADH + 3-Oxododecanoyl-CoA | cytosol | 1.1.1.35 | NZ_CP032707_1_191874_189739 or NZ_CP032707_1_851666_853837 | -
(S)-Hydroxydecanoyl-CoA:NAD+ oxidoreductase | NAD + (S)-Hydroxydecanoyl-CoA ⇌ H+ + NADH + 3-Oxodecanoyl-CoA | cytosol | 1.1.1.35 | NZ_CP032707_1_191874_189739 or NZ_CP032707_1_851666_853837 | -
(S)-Hydroxyoctanoyl-CoA:NAD+ oxidoreductase | NAD + (S)-Hydroxyoctanoyl-CoA ⇌ H+ + NADH + 3-Oxooctanoyl-CoA | cytosol | 1.1.1.35 | NZ_CP032707_1_191874_189739 or NZ_CP032707_1_851666_853837 | -
3alpha,7alpha,24-trihydroxy-5beta-cholestanoyl-CoA:NAD+ oxidoreductase | NAD + 3alpha,7alpha,24-Trihydroxy-5beta-cholestanoyl-CoA ⇌ H+ + NADH + 3alpha,7alpha-Dihydroxy-5beta-24-oxocholestanoyl-CoA | cytosol | 1.1.1.35 | NZ_CP032707_1_191874_189739 or NZ_CP032707_1_851666_853837 | -
3alpha,7alpha,12alpha,24-tetrahydroxy-5beta-cholestanoyl-CoA:NAD+ oxidoreductase | NAD + 3alpha,7alpha,12alpha,24-Tetrahydroxy-5beta-cholestanoyl-CoA ⇌ H+ + NADH + 3alpha,7alpha,12alpha-Trihydroxy-5beta-24-oxocholestanoyl-CoA | cytosol | 1.1.1.35 | NZ_CP032707_1_191874_189739 or NZ_CP032707_1_851666_853837 | -
3alpha,7alpha,12alpha,24-tetrahydroxy-5beta-cholestanoyl-CoA:NAD+ oxidoreductase | NAD + (24R,25R)-3alpha,7alpha,12alpha,24-Tetrahydroxy-5beta-cholestan-26- oyl-CoA ⇌ H+ + NADH + 3alpha,7alpha,12alpha-Trihydroxy-5beta-24-oxocholestanoyl-CoA | cytosol | 1.1.1.35 | NZ_CP032707_1_191874_189739 or NZ_CP032707_1_851666_853837 | -
(3S)-3-Hydroxyacyl-CoA:NAD+ oxidoreductase | NAD + (Hydroxymethylphenyl)succinyl-CoA ⇌ H+ + NADH + Benzoylsuccinyl-CoA | cytosol | 1.1.1.35 | NZ_CP032707_1_191874_189739 or NZ_CP032707_1_851666_853837 | -
(S)-3-hydroxyacyl-CoA:NAD+ oxidoreductase | H+ + NADH + 3-Oxoadipyl-CoA → NAD + (3S)-3-Hydroxyadipyl-CoA | cytosol | 1.1.1.35 | NZ_CP032707_1_191874_189739 or NZ_CP032707_1_851666_853837 | -
(3S)-3-Hydroxyacyl-CoA:NAD+ oxidoreductase | NAD + (S)-3-Hydroxyacyl-CoA ⇌ H+ + NADH + 3-Oxoacyl-CoA | cytosol | 1.1.1.35 | NZ_CP032707_1_191874_189739 or NZ_CP032707_1_851666_853837 | -
(S)-3-Hydroxytetradecanoyl-CoA:NAD+ oxidoreductase | H+ + NADH + 3-Oxotetradecanoyl-CoA → NAD + (S)-3-Hydroxytetradecanoyl-CoA | cytosol | 1.1.1.35 | NZ_CP032707_1_191874_189739 or NZ_CP032707_1_851666_853837 | -
rxn07680 | NAD + 3-Hydroxy-OPC8-CoA ⇌ H+ + NADH + 3-Oxo-OPC8-CoA | cytosol | 1.1.1.35 | NZ_CP032707_1_191874_189739 or NZ_CP032707_1_851666_853837 | -
rxn07684 | NAD + 3-Hydroxy-OPC6-CoA ⇌ H+ + NADH + 3-Oxo-OPC6-CoA | cytosol | 1.1.1.35 | NZ_CP032707_1_191874_189739 or NZ_CP032707_1_851666_853837 | -
rxn07688 | NAD + 3-Hydroxy-OPC4-CoA ⇌ H+ + NADH + 3-Oxo-OPC4-CoA | cytosol | 1.1.1.35 | NZ_CP032707_1_191874_189739 or NZ_CP032707_1_851666_853837 | -
3-hydroxy-5-methylhex-4-enoyl-CoA:NAD+ oxidoreductase | NAD + 3-Hydroxy-5-methylhex-4-enoyl-CoA ⇌ H+ + NADH + 5-Methyl-3-oxo-4-hexenoyl-CoA | cytosol | 1.1.1.35 | NZ_CP032707_1_191874_189739 or NZ_CP032707_1_851666_853837 | -
3-hydroxyacyl-CoA dehydrogenase (3-oxooctadecanoyl-CoA) | NAD + (S)-3-Hydroxyoctadecanoyl-CoA → H+ + NADH + 3-Oxostearoyl-CoA | cytosol | 1.1.1.35 | NZ_CP032707_1_191874_189739 or NZ_CP032707_1_851666_853837 | -
3-Hydroxy-2-methylpropanoate:NAD+ oxidoreductase | NAD + (2R)-3-hydroxy-2-methylpropanoate ⇌ H+ + NADH + (2S)-2-methyl-3-oxopropanoate | cytosol | 1.1.1.35 | NZ_CP032707_1_191874_189739 or NZ_CP032707_1_851666_853837 or NZ_CP032707_1_2807763_2806885 | -

Genes: NZ_CP032707_1_1318063_1319265, NZ_CP032707_1_193219_192020, NZ_CP032707_1_2505423_2504272, NZ_CP032707_1_649706_648540, NZ_CP032707_1_850440_851642, NZ_CP032707_1_649730_648540, NZ_CP032707_1_191874_189739, NZ_CP032707_1_851666_853837, NZ_CP032707_1_2807763_2806885, NZ_CP032707_1_199520_200623, NZ_CP032707_1_2055313_2054186, NZ_CP032707_1_2957477_2956359, NZ_CP032707_1_605490_606539

Subsystem: pyruvate fermentation to butanoate